BiGGr 562_13554: Histidine metabolism
Organism: Escherichia coli (genome 562.13554)
8 reactions and 9 genes.
The model file names no subsystems; reactions are grouped by the subsystem or pathway that their identifiers have in BiGG, VMH, KEGG or MetaCyc, so a group may be only a fragment of its pathway.

1. histidinol dehydrogenase, EC 1.1.1.23
   water + L-histidinol(1+) + 2 NAD(1-) -> 3 hydron + L-histidine zwitterion + 2 NADH(2-)  (cytosol)
   Genes: POGFGMIM_02651
   Rhea 20641

2. phosphoribosylpyrophosphate synthetase, EC 2.7.6.1
   ATP(4-) + D-ribofuranose 5-phosphate(2-) <-> adenosine 5'-monophosphate(2-) + hydron + 5-O-phosphonato-alpha-D-ribofuranosyl diphosphate(5-)  (cytosol)
   Genes: POGFGMIM_01586
   Rhea 15609

3. ATP phosphoribosyltransferase, EC 2.4.2.17
   ATP(4-) + 5-O-phosphonato-alpha-D-ribofuranosyl diphosphate(5-) -> diphosphate(3-) + 1-(5-phospho-beta-D-ribosyl)-ATP(6-)  (cytosol)
   Genes: POGFGMIM_02650
   Rhea 18473

4. phosphoribosyl-ATP pyrophosphatase, EC 3.6.1.31
   water + 1-(5-phospho-beta-D-ribosyl)-ATP(6-) -> hydron + diphosphate(3-) + 1-(5-phosphonato-beta-D-ribosyl)-5'-AMP(4-)  (cytosol)
   Genes: POGFGMIM_02657
   Rhea 22828

5. 1-(5-phosphoribosyl)-5-[(5-phosphoribosylamino)methylideneamino)imidazole-4-carboxamide isomerase, EC 5.3.1.16
   1-(5-phospho-beta-D-ribosyl)-5-[(5-phospho-beta-D-ribosylamino)methylideneamino]imidazole-4-carboxamide(4-) <-> 5-[(5-phospho-1-deoxy-D-ribulos-1-ylimino)methylamino]-1-(5-phospho-beta-D-ribosyl)imidazole-4-carboxamide(4-)  (cytosol)
   Genes: POGFGMIM_02655
   Rhea 15469

6. Imidazole-glycerol-3-phosphate synthase, EC 2.4.2.-, 4.1.3.-, 4.3.2.
   L-glutamine + 5-[(5-phospho-1-deoxy-D-ribulos-1-ylimino)methylamino]-1-(5-phospho-beta-D-ribosyl)imidazole-4-carboxamide(4-) -> 5-amino-1-(5-phospho-D-ribosyl)imidazole-4-carboxamide(2-) + D-erythro-1-(imidazol-4-yl)glycerol 3-phosphate(2-) + L-glutamate(1-) + hydron  (cytosol)
   Genes: POGFGMIM_02654 and POGFGMIM_02656
   Rhea 24793

7. imidazoleglycerol-phosphate dehydratase, EC 4.2.1.19
   D-erythro-1-(imidazol-4-yl)glycerol 3-phosphate(2-) -> water + 3-(imidazol-4-yl)-2-oxopropyl phosphate(2-)  (cytosol)
   Genes: POGFGMIM_02653
   Rhea 11040

8. histidinol-phosphate transaminase, EC 2.6.1.9
   L-glutamate(1-) + 3-(imidazol-4-yl)-2-oxopropyl phosphate(2-) -> 2-oxoglutarate(2-) + L-histidinol phosphate(1-)  (cytosol)
   Genes: POGFGMIM_02652
   Rhea 23744